A KEGG organism pathway
Organism: Dyella sp. M7H15-1 (Prokaryotes > Bacteria > other Gammaproteobacteria > Dyella)
Genes are placed on KEGG's reference pathway by orthology. The organism may not use every step.

## Reaction sequence 1 (genes listed for only part of it)
1. UDP-N-acetyl-alpha-D-glucosamine => UDP-3-O-(3-hydroxytetradecanoyl)-N-acetylglucosamine. (3R)-3-Hydroxytetradecanoyl-[acyl-carrier protein] + UDP-N-acetyl-alpha-D-glucosamine <=> Acyl-carrier protein + UDP-3-O-(3-hydroxytetradecanoyl)-N-acetylglucosamine (R04567, EC 2.3.1.129). Catalysed by UDP-N-acetylglucosamine acyltransferase: EO087_05545.
2. UDP-3-O-(3-hydroxytetradecanoyl)-N-acetylglucosamine => UDP-3-O-(3-hydroxytetradecanoyl)-D-glucosamine. UDP-3-O-(3-hydroxytetradecanoyl)-N-acetylglucosamine + H2O <=> UDP-3-O-(3-hydroxytetradecanoyl)-D-glucosamine + Acetate (R04587, EC 3.5.1.108). Catalysed by UDP-3-O-[3-hydroxymyristoyl] N-acetylglucosamine deacetylase: EO087_08865.
3. UDP-3-O-(3-hydroxytetradecanoyl)-D-glucosamine => UDP-2,3-bis(3-hydroxytetradecanoyl)glucosamine. UDP-3-O-(3-hydroxytetradecanoyl)-D-glucosamine + (3R)-3-Hydroxytetradecanoyl-[acyl-carrier protein] <=> UDP-2,3-bis(3-hydroxytetradecanoyl)glucosamine + Acyl-carrier protein (R04550, EC 2.3.1.191). Catalysed by UDP-3-O-[3-hydroxymyristoyl] glucosamine N-acyltransferase: lpxD (EO087_05535).
4. UDP-2,3-bis(3-hydroxytetradecanoyl)glucosamine => Lipid X. UDP-2,3-bis(3-hydroxytetradecanoyl)glucosamine + H2O <=> UMP + Lipid X (R04549, EC 3.6.1.54). Catalysed by UDP-2,3-diacylglucosamine hydrolase: EO087_02890.
5. UDP-2,3-bis(3-hydroxytetradecanoyl)glucosamine + Lipid X => Lipid A disaccharide. UDP-2,3-bis(3-hydroxytetradecanoyl)glucosamine + Lipid X <=> UDP + Lipid A disaccharide (R04606, EC 2.4.1.182). Catalysed by lipid-A-disaccharide synthase: EO087_05550.
6. Lipid A disaccharide => 2,3,2'3'-Tetrakis(3-hydroxytetradecanoyl)-D-glucosaminyl-1,6-beta-D-glucosamine 1,4'-bisphosphate. ATP + Lipid A disaccharide <=> ADP + 2,3,2'3'-Tetrakis(3-hydroxytetradecanoyl)-D-glucosaminyl-1,6-beta-D-glucosamine 1,4'-bisphosphate (R04657, EC 2.7.1.130). Catalysed by tetraacyldisaccharide 4'-kinase: EO087_07800.
7. 2,3,2'3'-Tetrakis(3-hydroxytetradecanoyl)-D-glucosaminyl-1,6-beta-D-glucosamine 1,4'-bisphosphate => 3-Deoxy-D-manno-octulosonyl-lipid IV(A). 2,3,2'3'-Tetrakis(3-hydroxytetradecanoyl)-D-glucosaminyl-1,6-beta-D-glucosamine 1,4'-bisphosphate + CMP-3-deoxy-D-manno-octulosonate <=> 3-Deoxy-D-manno-octulosonyl-lipid IV(A) + CMP (R04658, EC 2.4.99.12). Catalysed by 3-deoxy-D-manno-octulosonic-acid transferase: EO087_09165.
8. 3-Deoxy-D-manno-octulosonyl-lipid IV(A) => KDO2-lipid IVA. 3-Deoxy-D-manno-octulosonyl-lipid IV(A) + CMP-3-deoxy-D-manno-octulosonate <=> KDO2-lipid IVA + CMP (R05074, EC 2.4.99.13). Catalysed by 3-deoxy-D-manno-octulosonic-acid transferase: EO087_09165.
9. KDO2-lipid IVA => Lauroyl-KDO2-lipid IV(A). Dodecanoyl-[acyl-carrier protein] + KDO2-lipid IVA <=> Lauroyl-KDO2-lipid IV(A) + Acyl-carrier protein (R05146, EC 2.3.1.241). Catalysed by Kdo2-lipid IVA lauroyltransferase/acyltransferase: lpxL (EO087_09170).
10. Lauroyl-KDO2-lipid IV(A) => KDO2-lipid A. Reaction R05075. No gene is listed for this step.

## Further reactions
3-Deoxy-D-manno-octulosonyl-lipid IV(A) => 4-O-Phospho-alpha-Kdo-(2->6)-lipid IVA. 3-Deoxy-D-manno-octulosonyl-lipid IV(A) + ATP <=> 4-O-Phospho-alpha-Kdo-(2->6)-lipid IVA + ADP (R09767, EC 2.7.1.166). Catalysed by 3-deoxy-D-manno-octulosonic acid kinase: EO087_07785.
KDO2-lipid A => (S)-2-Hydroxymyristate-modified lipid A. KDO2-lipid A + 2-Oxoglutarate + Oxygen <=> (S)-2-Hydroxymyristate-modified lipid A + Succinate + CO2 (R12210, EC 1.14.11.-). Catalysed by beta-hydroxylase: EO087_06325.
Octadecanoyl-[acyl-carrier protein] + H. pylori KDO2-lipid IVA <=> Stearoyl-KDO2-lipid IVA + Acyl-carrier protein (R12193, EC 2.3.1.-). Catalysed by Kdo2-lipid IVA lauroyltransferase/acyltransferase: lpxL.
3-Deoxy-D-manno-octulosonyl-lipid IV(A) + CMP-3-deoxy-D-manno-octulosonate <=> Di[3-deoxy-D-manno-octulosonyl]-lipid IV(A) + CMP (R06285, EC 2.4.99.13). Catalysed by 3-deoxy-D-manno-octulosonic-acid transferase: EO087_09165.

## Other genes on the map
EO087_12540: lipid

Name of this pathway: Lipopolysaccharide biosynthesis - Dyella sp. M7H15-1
KEGG pathway dye00540
Class: Metabolism > Glycan biosynthesis and metabolism
